One subsystem of GCF_020709275.1 (pascalaldo/bigg_models_data), a genome-scale metabolic model of an organism or community that the file does not name: 7 reactions and 4 genes.
The model file names no subsystems; reactions are grouped by the subsystem or pathway that their identifiers have in BiGG, VMH, KEGG or MetaCyc, so a group may be only a fragment of its pathway.

1. DGTP:pyruvate 2-O-phosphotransferase, cytosol, EC 2.7.1.40
   DGDP + H+ + Phosphoenolpyruvate → DGTP + Pyruvate  (cytosol)
   Genes: CLOINNGCF_020709275_12805

2. ANTDR
   ATP + Reduced FMN → DATP + FMN C17H19N4O9P + H2O  (cytosol)
   Genes: CLOINNGCF_020709275_03420

3. GDPDPKE
   ATP + GTP + 6 H+ → AMP + PppGpp  (cytosol)
   Genes: CLOINNGCF_020709275_05230

4. PPGPPDPE
   H2O + PppGpp → GTP + 7 H+ + Diphosphate  (cytosol)
   Genes: CLOINNGCF_020709275_05230

5. Nucleoside diphosphate kinase  ATPIDP, EC 2.7.4.6
   ATP + IDP ⇌ ADP + ITP  (cytosol)
   Genes: CLOINNGCF_020709275_08890

6. RNTR2_2
   Reduced FMN + GTP → DGTP + FMN C17H19N4O9P + H2O  (cytosol)
   Genes: CLOINNGCF_020709275_03420

7. DATP:pyruvate O2-phosphotransferase Purine metabolism EC:2.7.1.40
   DADP + H+ + Phosphoenolpyruvate → DATP + Pyruvate  (cytosol)
   Genes: CLOINNGCF_020709275_12805

Genes: CLOINNGCF_020709275_12805, CLOINNGCF_020709275_03420, CLOINNGCF_020709275_05230, CLOINNGCF_020709275_08890

Subsystem: Purine metabolism